One subsystem of Pseudomonas_aeruginosa_PAO1_SEED_model (yw595/SEED), a genome-scale metabolic model of Pseudomonas aeruginosa PAO1: 9 reactions and 8 genes.
The model file names no subsystems; reactions are grouped by the subsystem or pathway that their identifiers have in BiGG, VMH, KEGG or MetaCyc, so a group may be only a fragment of its pathway.

reaction | equation | compartment | EC | gene rule | PMID
(S)-lactaldehyde:NAD+ oxidoreductase | H2O + NAD + L-Lactaldehyde <=> NADH + 2 H+ + L-Lactate | cytosol | 1.2.1.22 | PA5312,PA3629,PA0219 | -
(R)-Lactate:NAD+ oxidoreductase | NAD + D-Lactate <=> NADH + Pyruvate + H+ | cytosol | 1.1.1.28 | ldhA | -
ATP:pyruvate,water phosphotransferase | H2O + ATP + Pyruvate => Phosphate + AMP + Phosphoenolpyruvate + H+ | cytosol | 2.7.9.2 | ppsA | -
Orthophosphate:oxaloacetate carboxyl-lyase (phosphorylating) | Phosphate + Oxaloacetate + 2 H+ <=> H2O + CO2 + Phosphoenolpyruvate | cytosol | 4.1.1.31 | ppc | -
(R)-S-Lactoylglutathione methylglyoxal-lyase (isomerizing) | (R)-S-Lactoylglutathione <=> GSH + 2-Oxopropanal | cytosol | 4.4.1.5 | PA3524,PA0710,PA5111 | -
L-Malate glyoxylate-lyase (CoA-acetylating) | H2O + Acetyl-CoA + Glyoxalate => CoA + H+ + L-Malate | cytosol | 4.1.3.2 | glcB | -
(S)-Malate:NADP+ oxidoreductase(oxaloacetate-decarboxylating) | NAD + L-Malate => NADH + CO2 + Pyruvate | cytosol | 1.1.1.39 | PA3471,PA5046 | -
(S)-Malate:NADP+ oxidoreductase(oxaloacetate-decarboxylating) | NADP + L-Malate => NADPH + CO2 + Pyruvate | cytosol | 1.1.1.39 | PA3471,PA5046 | -
Oxaloacetate carboxy-lyase | Oxaloacetate + H+ => CO2 + Pyruvate | cytosol | 4.1.1.3 | PA5435 | -

Subsystem: Pyruvate metabolism